One subsystem of Carnobacterium_maltaromaticum_A40_bc84__testmultiplegenomes.RAST.fbamodel (TheMEMOLab/SalmonMicrobialGenomeAtlas_SMGA), a genome-scale metabolic model of Carnobacterium maltaromaticum: 9 reactions and 10 genes.
The model file names no subsystems; reactions are grouped by the subsystem or pathway that their identifiers have in BiGG, VMH, KEGG or MetaCyc, so a group may be only a fragment of its pathway.

- NADP + 5-Methyltetrahydrofolate <-> NADPH + H+ + 5-10-Methylenetetrahydrofolate in the cytosol_0. 5-methyltetrahydrofolate:NADP+ oxidoreductase (EC 1.5.1.20), encoded by Carnobacterium_maltaromaticum_A40_bc84__testmultiplegenomes.RAST.CDS.1254 or Carnobacterium_maltaromaticum_A40_bc84__testmultiplegenomes.RAST.CDS.1253.
- NADP + 5-10-Methylenetetrahydrofolate <-> NADPH + 5-10-Methenyltetrahydrofolate in the cytosol_0. 5,10-methylenetetrahydrofolate:NADP+ oxidoreductase (EC 1.5.1.5), encoded by Carnobacterium_maltaromaticum_A40_bc84__testmultiplegenomes.RAST.CDS.2449.
- H2O + 5-10-Methenyltetrahydrofolate <-> H+ + 10-Formyltetrahydrofolate in the cytosol_0. 5,10-Methenyltetrahydrofolate 5-hydrolase(decyclizing) (EC 3.5.4.9), encoded by Carnobacterium_maltaromaticum_A40_bc84__testmultiplegenomes.RAST.CDS.2449.
- 2 H+ + Tetrahydrofolate + N-Formyl-GAR <-> H2O + 5-10-Methenyltetrahydrofolate + GAR in the cytosol_0. rxn03005 (EC 2.1.2.2), encoded by Carnobacterium_maltaromaticum_A40_bc84__testmultiplegenomes.RAST.CDS.2889.
- H2O + 5-10-Methenyltetrahydrofolate <-> H+ + 5-Formyltetrahydrofolate in the cytosol_0. S Aminomethyldihydrolipoylprotein 6S tetrahydrofolate aminomethyltransferase ammonia forming (EC 2.1.2.10), encoded by Carnobacterium_maltaromaticum_A40_bc84__testmultiplegenomes.RAST.CDS.935 or Carnobacterium_maltaromaticum_A40_bc84__testmultiplegenomes.RAST.CDS.936.
- ATP + 5-Formyltetrahydrofolate -> ADP + Phosphate + 5-10-Methenyltetrahydrofolate in the cytosol_0. 5-Formyltetrahydrofolate cyclo-ligase (ADP-forming) (EC 6.3.3.2), encoded by Carnobacterium_maltaromaticum_A40_bc84__testmultiplegenomes.RAST.CDS.2344.
- ATP + Formate + Tetrahydrofolate -> ADP + Phosphate + 10-Formyltetrahydrofolate in the cytosol_0. Formate:tetrahydrofolate ligase (ADP-forming) (EC 6.3.4.3), encoded by Carnobacterium_maltaromaticum_A40_bc84__testmultiplegenomes.RAST.CDS.1816 or Carnobacterium_maltaromaticum_A40_bc84__testmultiplegenomes.RAST.CDS.1815.
- NADP + Tetrahydrofolate <-> NADPH + H+ + Dihydrofolate in the cytosol_0. 5,6,7,8-Tetrahydrofolate:NADP+ oxidoreductase (EC 1.5.1.3), encoded by Carnobacterium_maltaromaticum_A40_bc84__testmultiplegenomes.RAST.CDS.1825.
- NADP + Dihydrofolate <-> NADPH + H+ + Folate in the cytosol_0. Dihydrofolate:NADP+ oxidoreductase (EC 1.5.1.3), encoded by Carnobacterium_maltaromaticum_A40_bc84__testmultiplegenomes.RAST.CDS.1825.

Subsystem: One carbon pool by folate